One subsystem of AGORA2 Bacillus cereus ISP3191, a genome-scale metabolic model of Bacillus cereus ISP3191, version 2.01: 20 reactions and 13 genes.

1. 8-amino-7-oxononanoate synthase, EC 2.3.1.47
   L-alanine + proton + Pimeloyl-CoA <-> 8-Amino-7-oxononanoate + Carbon dioxide + Coenzyme A  (cytosol)

2. adenosylmethionine-8-amino-7-oxononanoate transaminase, EC 2.6.1.62
   8-Amino-7-oxononanoate + S-Adenosyl-L-methionine <-> S-Adenosyl-4-methylthio-2-oxobutanoate + 7,8-Diaminononanoate  (cytosol)
   Genes: 1053216.3.3240.peg or 1053216.3.758.peg

3. dethiobiotin synthase, EC 6.3.3.3
   ATP + Carbon dioxide + 7,8-Diaminononanoate -> ADP + Dethiobiotin + 3 proton + hydrogenphosphate  (cytosol)
   Genes: 1053216.3.759.peg

4. Biotin synthase, EC 2.8.1.6
   S-Adenosyl-L-methionine + Dethiobiotin + Sulfur -> Biotin + 5-Deoxyadenosine + proton + L-methionine  (cytosol)
   Genes: 1053216.3.763.peg

5. Biotin-amide amidohydrolase
   Biotin amide + Water <-> Biotin + Ammonium  (cytosol)
   Genes: IGW_RS13020 or IGW_RS21900 or WP_000436673.1 or WP_001001580.1

6. Biotin-[Acetyl Coenzyme A-Carboxylase] Ligase, EC 6.2.1.11, 6.3.4.10, 6.3.4.11, 6.3.4.15, 6.3.4.9
   ATP + Biotin + proton -> Biotinyl-5-AMP + Diphosphate  (cytosol)
   Genes: WP_000486733.1

7. biotin-[acetyl-CoA-carboxylase] ligase, irreversible, EC 6.2.1.11, 6.3.4.9, 6.3.4.10, 6.3.4.11, 6.3.4.15
   Biotinyl-5-AMP + Diphosphate -> ATP + Biotin + proton  (cytosol)
   Genes: WP_000486733.1

8. Holocarboxylase Synthestase (Biotin Protein Ligase)
   Apocarboxylase (Lys residue) + Biotinyl-5-AMP -> AMP + Holocarboxylase (biotin covalent bound to Lys residue of apoC) + proton  (cytosol)
   Genes: WP_000486733.1

9. biotin-carboxyl-carrier-protein:carbon-dioxide ligase (ADP-forming)
   Holocarboxylase (biotin covalent bound to Lys residue of apoC) + ATP + Bicarbonate -> ADP + Carboxybiotin-carboxyl-carrier protein + proton + hydrogenphosphate  (cytosol)
   Genes: unknown genes and IGW_RS03570 and IGW_RS03565) or WP_000196810.1

10. Biotinidase (Biotin), EC 3.5.1.12
   Biocytin + Water -> Biotin + L-lysine  (cytosol)
   Genes: IGW_RS13020 or WP_001001580.1 or WP_000436673.1 or IGW_RS21900

11. Malonyl-CoA methyltransferase BioC, EC 2.1.1.197
   S-Adenosyl-L-methionine + Malonyl-CoA -> S-Adenosyl-L-homocysteine + Malonyl-CoA methyl ester  (cytosol)

12. Malonyl-CoA condensation catalyzed by FabH
   proton + Malonyl-[acyl-carrier protein] + Malonyl-CoA methyl ester -> 3-ketoglutaryl-ACP methyl ester + Carbon dioxide + Coenzyme A  (cytosol)

13. 3-ketoacyl-ACP-reductase (FabG)
   3-ketoglutaryl-ACP methyl ester + proton + Nicotinamide adenine dinucleotide phosphate - reduced -> 3-hydroxyglutaryl-ACP methyl ester + Nicotinamide adenine dinucleotide phosphate  (cytosol)

14. 3-hydroxyacyl-ACP-dehydratase (FabZ)
   3-hydroxyglutaryl-ACP methyl ester -> Enoylglutaryl-ACP methyl ester + Water  (cytosol)

15. Enoyl-ACP-reductase (FabI)
   Enoylglutaryl-ACP methyl ester + proton + Nicotinamide adenine dinucleotide phosphate - reduced -> Glutaryl-ACP methyl ester + Nicotinamide adenine dinucleotide phosphate  (cytosol)

16. Glutaryl-ACP condensation catalyzed by FabB or FabF
   Glutaryl-ACP methyl ester + proton + Malonyl-[acyl-carrier protein] -> 3-ketopimeloyl-ACP methyl ester + acyl carrier protein + Carbon dioxide  (cytosol)

17. 3-ketoacyl-ACP-reductase (FabG)
   3-ketopimeloyl-ACP methyl ester + proton + Nicotinamide adenine dinucleotide phosphate - reduced -> 3-hydroxypimeloyl-ACP methyl ester + Nicotinamide adenine dinucleotide phosphate  (cytosol)

18. 3-hydroxyacyl-ACP-dehydratase (FabZ)
   3-hydroxypimeloyl-ACP methyl ester -> Enoylpimeloyl-ACP methyl ester + Water  (cytosol)

19. Enoyl-ACP-reductase (FabI)
   Enoylpimeloyl-ACP methyl ester + proton + Nicotinamide adenine dinucleotide phosphate - reduced -> Nicotinamide adenine dinucleotide phosphate + Pimeloyl-ACP methyl ester  (cytosol)

20. Cleavage of ester from pimeloyl-ACP methyl ester (BioH), EC 3.1.1.85
   Water + Pimeloyl-ACP methyl ester -> proton + methanol + Pimeloyl-ACP  (cytosol)
   Genes: 1053216.3.761_4.peg

Genes: 1053216.3.3240.peg, 1053216.3.758.peg, IGW_RS13020, IGW_RS21900, WP_000436673.1, WP_001001580.1, WP_000486733.1, IGW_RS03570, IGW_RS03565, WP_000196810.1, 1053216.3.763.peg, 1053216.3.759.peg, 1053216.3.761_4.peg

Subsystem: Biotin metabolism